L-tryptophan degradation VI (via tryptamine) in an organism or community that the file does not name
Subsystem of filtered-Reactions.tbl (DriesClose/Validation-PaRMMoSaHN), a genome-scale metabolic model of an organism or community that the file does not name. It holds 18 reactions and 1 gene.

reaction | equation | compartment | EC | gene rule | PMID
rxn01564_c0: Tryptamine:oxygen oxidoreductase(deaminating)(flavin-containing) | H2O + O2 + Tryptamine => NH3 + H2O2 + Indoleacetaldehyde | cytosol | 1.4.3.4, 1.4.3.9 | MAHDIM_01715 | -
rxn01715_c0: Tyramine:oxygen oxidoreductase(deaminating)(flavin-containing) | H2O + O2 + Tyramine => NH3 + H2O2 + 4-Hydroxyphenylacetaldehyde | cytosol | 1.4.3.4, 1.4.3.9 | MAHDIM_01715 | -
rxn01833_c0: Aminoacetone:oxygen oxidoreductase(deaminating)(flavin-containing) | H2O + O2 + Aminoacetone => NH3 + H2O2 + 2-Oxopropanal | cytosol | 1.4.3.4, 1.4.3.9 | MAHDIM_01715 | -
rxn01836_c0: 4-[(1R)-2-Amino-1-hydroxyethyl]-1,2-benzenediol:oxygen oxidoreductase(deaminating)(flavin-containing) | H2O + O2 + Arterenol => NH3 + H2O2 + 3,4-Dihydroxymandelaldehyde | cytosol | 1.4.3.4, 1.4.3.9 | MAHDIM_01715 | -
rxn01903_c0: Phenethylamine:oxygen oxidoreductase (deaminating) | H2O + O2 + Phenethylamine => NH3 + H2O2 + alpha-Tolualdehyde | cytosol | 1.4.3.4, 1.4.3.9 | MAHDIM_01715 | -
rxn02081_c0: 5-Hydroxytryptamine:oxygen oxidoreductase(deaminating)(flavin-containing) | H2O + O2 + Serotonin => NH3 + H2O2 + 5-Hydroxyindoleacetaldehyde | cytosol | 1.4.3.4, 1.4.3.9 | MAHDIM_01715 | -
rxn02087_c0: 4-[(1R)-1-Hydroxy-2-(methylamino)ethyl]-1,2-benzenediol:oxygen oxidoreductase(deaminating)(flavin-containing) | H2O + O2 + L-Adrenaline => H2O2 + Methanamine + 3,4-Dihydroxymandelaldehyde | cytosol | 1.4.3.4, 1.4.3.9 | MAHDIM_01715 | -
rxn02826_c0: N-Acetylputrescine:oxygen oxidoreductase(deaminating)(flavin-containing) | H2O + O2 + N-Acetylputrescine => NH3 + H2O2 + N4-Acetylaminobutanal | cytosol | 1.4.3.4, 1.4.3.9 | MAHDIM_01715 | -
rxn02993_c0: 4-(2-Aminoethyl)-1,2-benzenediol:oxygen oxidoreductase(deaminating)(flavin-containing) | H2O + O2 + Dopamine => NH3 + H2O2 + Protocatechuatealdehyde | cytosol | 1.4.3.4, 1.4.3.9 | MAHDIM_01715 | -
rxn03195_c0: N-Methylhistamine:oxygen oxidoreductase (deaminating) (copper-containing) | H2O + O2 + 3-Methylhistamine => NH3 + H2O2 + Methylimidazoleacetaldehyde | cytosol | 1.4.3.4, 1.4.3.9 | MAHDIM_01715 | -
rxn03342_c0: 3-Methoxytyramine:oxygen oxidoreductase (deaminating) (copper-containing) | H2O + O2 + 3-Methoxytyramine => NH3 + H2O2 + 3-Methoxy-4-hydroxyphenylacetaldehyde | cytosol | 1.4.3.4, 1.4.3.9 | MAHDIM_01715 | -
rxn03345_c0: L-Normetanephrine:oxygen oxidoreductase (deaminating) (copper-containing) | H2O + O2 + L-Normetanephrine => NH3 + H2O2 + 3-Methoxy-4-hydroxyphenylglycolaldehyde | cytosol | 1.4.3.4, 1.4.3.9 | MAHDIM_01715 | -
rxn03346_c0: L-Metanephrine:oxygen oxidoreductase (deaminating) (flavin-containing) | H2O + O2 + L-Metanephrine => H2O2 + Methanamine + 3-Methoxy-4-hydroxyphenylglycolaldehyde | cytosol | 1.4.3.4, 1.4.3.9 | MAHDIM_01715 | -
rxn03358_c0: 3-Hydroxykynurenamine:oxygen oxidoreductase(deaminating)(flavin-containing) | O2 + 3-Hydroxykynurenamine => NH3 + H2O2 + Quinoline-4,8-diol | cytosol | 1.4.3.4, 1.4.3.9 | MAHDIM_01715 | -
rxn03359_c0: 5-Hydroxykynurenamine:oxygen oxidoreductase(deaminating)(flavin-containing) | O2 + 5-Hydroxykynurenamine => NH3 + H2O2 + Quinoline-4,6-diol | cytosol | 1.4.3.4, 1.4.3.9 | MAHDIM_01715 | -
rxn11875_c0: didemethylcitalopram:oxygen oxidoreductase(deaminating)(flavin-containing) | H2O + O2 + Didemethylcitalopram => NH3 + H2O2 + Citalopram aldehyde | cytosol | 1.4.3.4, 1.4.3.9 | MAHDIM_01715 | -
rxn12038_c0: Citalopram:oxygen oxidoreductase(deaminating)(flavin-containing) | H2O + O2 + Citalopram => H2O2 + Citalopram aldehyde + (CH3)2NH | cytosol | 1.4.3.4, 1.4.3.9 | MAHDIM_01715 | -
rxn12039_c0: Demethylcitalopram:oxygen oxidoreductase(deaminating)(flavin-containing) | H2O + O2 + Demethylcitalopram => H2O2 + Methanamine + Citalopram aldehyde | cytosol | 1.4.3.4, 1.4.3.9 | MAHDIM_01715 | -